One subsystem of AGORA 1.03 Pediococcus acidilactici 7_4, a genome-scale metabolic model of Pediococcus acidilactici 7_4: 6 reactions and 4 genes.

reaction | equation | compartment | EC | gene rule | PMID
Cytosine Deaminase | cytosine + H2O + H+ -> Ammonium + uracil | cytosol | 3.5.4.1 | 563194.3.peg.1168 | -
Pyrimidine-Nucleoside Phosphorylase (Uracil) | phosphate + Uridine <-> alpha-D-Ribose 1-phosphate + uracil | cytosol | 2.4.2.2, 2.4.2.3 | 563194.3.peg.1792 | -
pyrimidine nucleoside phosphorylase cytosine | cytosine + alpha-D-Ribose 1-phosphate <-> Cytidine + phosphate | cytosol | - | 563194.3.peg.1792 | -
DCMP Deaminase | dCMP + H2O + H+ <-> dUMP + Ammonium | cytosol | 3.5.4.12 | 563194.3.peg.1701 | -
DUTP Diphosphatase | dUTP + H2O -> dUMP + H+ + Diphosphate | cytosol | 3.6.1.-, 3.6.1.23, 3.6.1.9 | 563194.3.peg.1464 | -
5-Methylcytosine aminohydrolase | 5-Methylcytosine + H2O + H+ -> Ammonium + Thymine | cytosol | - | 563194.3.peg.1168 | -

Genes: 563194.3.peg.1168, 563194.3.peg.1701, 563194.3.peg.1464, 563194.3.peg.1792

Subsystem: Pyrimidine catabolism